filtered-Reactions.tbl (DriesClose/Validation-PaRMMoSaHN): pyrimidine deoxyribonucleotides de novo biosynthesis IV
Organism: an organism or community that the file does not name
20 reactions and 4 genes.

1. ATP:2'-deoxy-5-hydroxymethylcytidine-5'-diphosphate phosphotransferase, EC 2.7.4.6
   ATP + 2'-Deoxy-5-hydroxymethylcytidine-5'-diphosphate <-> ADP + 2'-Deoxy-5-hydroxymethylcytidine-5'-triphosphate  (cytosol)
   Genes: OCPOBL_24870
   KEGG R00139; MetaNetX MNXR106405

2. ATP:UDP phosphotransferase, EC 2.7.4.6
   ATP + UDP <-> ADP + UTP  (cytosol)
   Genes: OCPOBL_24870
   KEGG R00156; MetaNetX MNXR101935

3. ATP:GDP phosphotransferase, EC 2.7.4.6
   ATP + GDP <-> ADP + GTP  (cytosol)
   Genes: OCPOBL_24870
   KEGG R00330; MetaNetX MNXR96119

4. ATP:nucleoside-diphosphate phosphotransferase, EC 2.7.4.6
   ATP + NDP <-> ADP + NTP  (cytosol)
   Genes: OCPOBL_24870
   KEGG R00331; MetaNetX MNXR106478

5. ATP:CDP phosphotransferase, EC 2.7.4.6
   ATP + CDP <-> ADP + CTP  (cytosol)
   Genes: OCPOBL_24870
   KEGG R00570; MetaNetX MNXR101936

6. ATP:IDP phosphotransferase, EC 2.7.4.6
   ATP + IDP <-> ADP + ITP  (cytosol)
   Genes: OCPOBL_24870
   KEGG R00722; MetaNetX MNXR101941

7. ATP:dTDP phosphotransferase, EC 2.7.4.6
   ATP + dTDP <-> ADP + TTP  (cytosol)
   Genes: OCPOBL_24870
   KEGG R02093; MetaNetX MNXR101937

8. ATP:dIDP phosphotransferase, EC 2.7.4.6
   ATP + dIDP <-> ADP + dITP  (cytosol)
   Genes: OCPOBL_24870
   KEGG R03530; MetaNetX MNXR101934

9. ATP:dADP phosphotransferase, EC 2.7.4.6
   ATP + dADP <-> ADP + dATP  (cytosol)
   Genes: OCPOBL_24870
   KEGG R01137; MetaNetX MNXR101940

10. ATP:dGDP phosphotransferase, EC 2.7.4.6
   ATP + dGDP <-> ADP + dGTP  (cytosol)
   Genes: OCPOBL_24870
   KEGG R01857; MetaNetX MNXR96118

11. 5,10-Methylenetetrahydrofolate:dUMP C-methyltransferase, EC 2.1.1.45
   5-10-Methylenetetrahydrofolate + dUMP -> dTMP + Dihydrofolate  (cytosol)
   Genes: OCPOBL_25655
   KEGG R02101; MetaNetX MNXR104889

12. TMDSf, EC 2.1.1.45
   5-10-Methylenetetrahydrofolate + dUMP + FMNH2 <-> H+ + FMN + Tetrahydrofolate + dTMP  (cytosol)
   Genes: OCPOBL_25655

13. ATP:dCDP phosphotransferase, EC 2.7.4.6
   ATP + dCDP <-> ADP + dCTP  (cytosol)
   Genes: OCPOBL_24870
   KEGG R02326; MetaNetX MNXR101939

14. dCTP aminohydrolase (dUMP-forming), EC 3.5.4.30
   2 H2O + dCTP -> H+ + NH3 + PPi + dUMP  (cytosol)
   KEGG R07307; MetaNetX MNXR110979

15. ATP:dUDP phosphotransferase, EC 2.7.4.6
   ATP + dUDP <-> ADP + dUTP  (cytosol)
   Genes: OCPOBL_24870
   KEGG R02331; MetaNetX MNXR101938

16. 2'-Deoxyadenosine 5'-diphosphate:oxidized-thioredoxin 2'-oxidoreductase, EC 1.17.4.1
   ADP + trdrd -> H2O + dADP + trdox  (cytosol)
   Genes: OCPOBL_02510 and OCPOBL_02515
   KEGG R02017; MetaNetX MNXR104060

17. 2'-Deoxyribonucleoside diphosphate:oxidized-thioredoxin 2'-oxidoreductase, EC 1.17.4.1
   H2O + trdox + 2'-Deoxyribonucleoside diphosphate <-> trdrd + Ribonucleoside diphosphate  (cytosol)
   Genes: OCPOBL_02510 and OCPOBL_02515
   KEGG R04294; MetaNetX MNXR108790

18. 2'-Deoxyguanosine 5'-diphosphate:oxidized-thioredoxin 2'-oxidoreductase, EC 1.17.4.1
   GDP + trdrd -> H2O + dGDP + trdox  (cytosol)
   Genes: OCPOBL_02510 and OCPOBL_02515
   KEGG R02019; MetaNetX MNXR104062

19. 2'-Deoxyuridine 5'-diphosphate:oxidized-thioredoxin 2'-oxidoreductase, EC 1.17.4.1
   UDP + trdrd -> H2O + dUDP + trdox  (cytosol)
   Genes: OCPOBL_02510 and OCPOBL_02515
   KEGG R02018; MetaNetX MNXR104066

20. 2'-Deoxycytidine diphosphate:oxidized-thioredoxin 2'-oxidoreductase, EC 1.17.4.1
   CDP + trdrd -> H2O + dCDP + trdox  (cytosol)
   Genes: OCPOBL_02510 and OCPOBL_02515
   KEGG R02024; MetaNetX MNXR104064

Genes: OCPOBL_24870, OCPOBL_25655, OCPOBL_02510, OCPOBL_02515